A KEGG organism pathway
Organism: Streptomyces sp. CFMR 7 (Prokaryotes > Bacteria > Actinomycetota > Streptomyces)
Projected from a reference pathway through KEGG orthologs, so not all of it need apply to this organism.

Reactions:
Succinate + Quinone => Fumarate + Hydroquinone. Quinone + Succinate <=> Hydroquinone + Fumarate (R02164, EC 1.3.5.1). Catalysed by succinate dehydrogenase flavoprotein subunit: sdhA (ABE83_02370), ABE83_13155; succinate dehydrogenase iron-sulfur subunit: ABE83_02365, ABE83_13160; succinate dehydrogenase cytochrome b subunit: ABE83_02375, ABE83_13145; succinate dehydrogenase membrane anchor subunit: ABE83_13150.
Ubiquinone + NADH + H+ => Ubiquinol + NAD+. Ubiquinone + NADH + H+ + 4 H+ <=> Ubiquinol + NAD+ + 4 H+ (R11945, EC 7.1.1.2). Catalysed by NADH-quinone oxidoreductase subunit A: ABE83_14190, ABE83_14395; NADH-quinone oxidoreductase subunit B: ABE83_14390, ABE83_14185; NADH-quinone oxidoreductase subunit C: ABE83_14385; NADH-quinone oxidoreductase subunit D: ABE83_20690, ABE83_14380; NADH-quinone oxidoreductase subunit E: ABE83_14375; NADH-quinone oxidoreductase subunit F: ABE83_14370; NADH-quinone oxidoreductase subunit G: ABE83_14365; NADH-quinone oxidoreductase subunit H: ABE83_14360, ABE83_14175; NADH-quinone oxidoreductase subunit I: ABE83_14355, ABE83_14170; NADH-quinone oxidoreductase subunit J: ABE83_14350, ABE83_14165; NADH-quinone oxidoreductase subunit K: ABE83_14160, ABE83_14345; NADH-quinone oxidoreductase subunit L: ABE83_14340, ABE83_14155; NADH-quinone oxidoreductase subunit M: ABE83_14335, ABE83_14150; NADH-quinone oxidoreductase subunit N: ABE83_14330, ABE83_14145.

Other genes on the map:
ABE83_17585: oxidoreductase [K03885; EC 1.6.5.9]
ABE83_16770: NADH dehydrogenase [K03885; EC 1.6.5.9]
ABE83_26385: dehydrogenase [K03885; EC 1.6.5.9]
ABE83_31785: NADH dehydrogenase [K03885; EC 1.6.5.9]
ABE83_22575: NADH dehydrogenase [K03885; EC 1.6.5.9]
ABE83_27260: ubiquinol-cytochrome C reductase [K03890; EC 7.1.1.8]
ABE83_27265: ubiquinol-cytochrome c reductase cytochrome b subunit [K03891; EC 7.1.1.8]
ABE83_27255: cystathionine beta-lyase [K03889; EC 7.1.1.8]
ABE83_28405: protoheme IX farnesyltransferase [K02257; EC 2.5.1.141]
ABE83_27235: cytochrome C oxidase subunit IV [K27109; EC 7.1.1.9]
ABE83_27250: cytochrome B561 [K02276; EC 7.1.1.9]
ABE83_27230: cytochrome C oxidase subunit I [K02274; EC 7.1.1.9]
ABE83_00655: cytochrome C oxidase subunit I [K02274; EC 7.1.1.9]
ABE83_27225: cytochrome C oxidase subunit II [K02275; EC 7.1.1.9]
ABE83_28415: cytochrome B561 [K02259; EC 1.17.99.9]
ABE83_17985: cytochrome BD ubiquinol oxidase subunit I [K00425; EC 7.1.1.7]
ABE83_17980: cytochrome C oxidase assembly protein [K00426; EC 7.1.1.7]
ABE83_08640: cytochrome BD oxidase subunit II [K00426; EC 7.1.1.7]
ABE83_03500: sugar-binding protein [K08738]
ABE83_10710: ATP synthase F0F1 subunit alpha [K02111; EC 7.1.2.2, 7.2.2.1]
ABE83_10700: ATP F0F1 synthase subunit beta [K02112; EC 7.1.2.2, 7.2.2.1]
ABE83_10705: ATP synthase F0F1 subunit gamma [K02115]
ABE83_10715: ATP synthase F0F1 subunit delta [K02113]
ABE83_10695: ATP synthase subunit epsilon [K02114]
ABE83_10730: ATP synthase F0F1 subunit A [K02108]
ABE83_10720: ATP synthase F0F1 subunit B [K02109]
ABE83_10725: ATP synthase subunit C [K02110]
ABE83_20595: inorganic pyrophosphatase [K01507; EC 3.6.1.1]
ABE83_16620: polyphosphate kinase [K00937; EC 2.7.4.1]
ABE83_29515: polyphosphate kinase [K22468; EC 2.7.4.34]

Name of this pathway: Oxidative phosphorylation - Streptomyces sp. CFMR 7
KEGG pathway scz00190
Class: Metabolism > Energy metabolism

Modules complete in this genome:
NADH:quinone oxidoreductase, prokaryotes (M00144)
Succinate dehydrogenase, prokaryotes (M00149)
Cytochrome bc1 complex respiratory unit (M00151)
Cytochrome c oxidase, prokaryotes (M00155)
F-type ATPase, prokaryotes and chloroplasts (M00157)
